# De Novo Triacylglycerol Biosynthesis TG(18:0/18:4(6Z,9Z,12Z,15Z)/14:1(9Z)) (SMP0152473, PW154142)

Organism: Bos taurus
Category: Metabolite Pathway / Metabolic
Propagated by homology from SMP0018747

## Summary
A triglyceride (TG, triacylglycerol, TAG, or triacylglyceride) is an ester derived from glycerol and three fatty acids. Triglycerides are the main constituents of body fat in humans and other animals, as well as vegetable fat. They are also present in the blood to enable the bidirectional transference of adipose fat and blood glucose from the liver, and are a major component of human skin oils. (Wikipedia) De novo biosynthesis of triglycerides is also known as the phosphatidic acid pathway, and it is mainly associated with the liver and adipose tissue. All membrane-localized enzymes are coloured dark green in the image. First, dihydroxyacetone phosphate (or glycerone phosphate) from glycolysis is used by the cytosolic enzyme glycerol-3-phosphate dehydrogenase [NAD(+)] to synthesize sn-glycerol 3-phosphate. Second, the mitochondrial outer membrane enzyme glycerol-3-phosphate acyltransferase esterifies an acyl-group to the sn-1 position of sn-glycerol 3-phosphate to form 1-acyl-sn-glycerol 3-phosphate (lysophosphatidic acid or LPA). The next three steps are localized to the endoplasmic reticulum membrane. The enzyme 1-acyl-sn-glycerol-3-phosphate acyltransferase converts LPA into phosphatidic acid (1,2-diacyl-sn-glycerol 3-phosphate) by esterifying an acyl-group to the sn-2 position of the glycerol backbone. Next, magnesium-dependent phosphatidate phosphatase catalyzes the conversion of phosphatidic acid into diacylglycerol. Last, the enzyme diacylglycerol O-acyltransferase synthesizes triacylglycerol from diacylglycerol and a fatty acyl-CoA.

## Reactions among these elements
1. Dihydroxyacetone phosphate + NADH => Glycerol 3-phosphate + NAD; catalyst: Glycerol-3-phosphate dehydrogenase [NAD(+)], cytoplasmic (GPD1)
2. Stearoyl-CoA + Glycerol 3-phosphate => Coenzyme A + LysoPA(18:0/0:0); catalyst: Glycerol-3-phosphate acyltransferase (GNPAT), glycerol-3-phosphate acyltransferase
3. LysoPA(18:0/0:0) + Stearidonoyl-CoA => Coenzyme A + PA(18:0/18:4(6Z,9Z,12Z,15Z)); catalyst: 1-Acyl-sn-glycerol-3-phosphate acyltransferase (AGPAT1)
4. PA(18:0/18:4(6Z,9Z,12Z,15Z)) + Water => DG(18:0/18:4(6Z,9Z,12Z,15Z)/0:0) + Phosphate; catalyst: Phosphatidate phosphatase
5. DG(18:0/18:4(6Z,9Z,12Z,15Z)/0:0) + Myristoleoyl-CoA => TG(18:0/18:4(6Z,9Z,12Z,15Z)/14:1(9Z)) + Coenzyme A; catalyst: Diacylglycerol O-acyltransferase

## Proteins
Glycerol-3-phosphate dehydrogenase [NAD(+)], cytoplasmic (GPD1, Q5EA88)

## Metabolites
Coenzyme A; DG(18:0/18:4(6Z,9Z,12Z,15Z)/0:0); Dihydroxyacetone phosphate; Glycerol 3-phosphate; Hydrogen Ion; LysoPA(18:0/0:0); Myristoleoyl-CoA; NAD; NADH; PA(18:0/18:4(6Z,9Z,12Z,15Z)); Phosphate; Stearidonoyl-CoA; Stearoyl-CoA; TG(18:0/18:4(6Z,9Z,12Z,15Z)/14:1(9Z)); Water

## References
PMID 16305752, PMID 16276094, PMID 11860120, PMID 19393038, PMID 11827942, PMID 12077321